One subsystem of bg11-EX_photon_e478.046-treatment_5h_37.5Context_Model (extrevaro/e-merlin), a genome-scale metabolic model of an organism or community that the file does not name: 29 reactions and 24 genes.
The model file names no subsystems; reactions are grouped by the subsystem or pathway that their identifiers have in BiGG, VMH, KEGG or MetaCyc, so a group may be only a fragment of its pathway.

1. Adenylate cyclase, EC 4.6.1.1
   ATP C10H12N5O13P3 -> Diphosphate + CAMP C10H11N5O6P  (cytosol)
   Genes: SGL_RS03900 or SGL_RS08340 or SGL_RS08610

2. ADPribose diphosphatase, EC 3.6.1.13
   H2O + ADPribose C15H21N5O14P2 -> Alpha-D-Ribose 5-phosphate + 2 H+ + AMP C10H12N5O7P  (cytosol)
   Genes: SGL_RS02230 or SGL_RS05525

3. Adenylate kinase, EC 2.7.4.3
   ATP C10H12N5O13P3 + AMP C10H12N5O7P <-> 2 ADP C10H12N5O10P2  (cytosol)
   Genes: SGL_RS02195 or SGL_RS05755

4. Cytidylate kinase (CMP), EC 2.7.4.14, 2.7.4.25
   ATP C10H12N5O13P3 + CMP C9H12N3O8P <-> ADP C10H12N5O10P2 + CDP C9H12N3O11P2  (cytosol)
   Genes: SGL_RS10105

5. Pyruvate kinase(4), EC 2.7.1.40
   H+ + CDP C9H12N3O11P2 + Phosphoenolpyruvate -> Pyruvate + CTP C9H12N3O14P3  (cytosol)
   Genes: SGL_RS07035 or SGL_RS15640

6. Ribonucleoside-diphosphate reductase (CDP), EC 1.17.4.1
   CDP C9H12N3O11P2 + Reduced thioredoxin -> H2O + DCDP C9H12N3O10P2 + Oxidized thioredoxin  (cytosol)
   Genes: SGL_RS10995 and SGL_RS18250

7. Nucleoside-diphosphate kinase (ATP:dCDP), EC 2.7.4.6
   ATP C10H12N5O13P3 + DCDP C9H12N3O10P2 <-> ADP C10H12N5O10P2 + DCTP C9H12N3O13P3  (cytosol)
   Genes: SGL_RS12365

8. Guanylate cyclase, EC 4.6.1.1, 4.6.1.2
   GTP C10H12N5O14P3 -> Diphosphate + 3',5'-Cyclic GMP  (cytosol)
   Genes: SGL_RS03900 or SGL_RS08340 or SGL_RS08610

9. Nicotinate-nucleotide adenylyltransferase, EC 2.7.7.1, 2.7.7.18
   ATP C10H12N5O13P3 + H+ + Nicotinate D-ribonucleotide <-> Diphosphate + Deamino-NAD+  (cytosol)
   Genes: SGL_RS05460 or SGL_RS16030

10. Thymidine kinase (ATP:thymidine), EC 2.7.1.145, 2.7.1.21
   ATP C10H12N5O13P3 + Thymidine C10H14N2O5 -> ADP C10H12N5O10P2 + H+ + DTMP C10H13N2O8P  (cytosol)
   Genes: SGL_RS12945

11. DTMP kinase, EC 2.7.4.12, 2.7.4.13, 2.7.4.9
   ATP C10H12N5O13P3 + DTMP C10H13N2O8P <-> ADP C10H12N5O10P2 + DTDP C10H13N2O11P2  (cytosol)
   Genes: SGL_RS12945

12. Nucleoside-diphosphate kinase (ATP:dTDP), EC 2.7.4.6
   ATP C10H12N5O13P3 + DTDP C10H13N2O11P2 <-> ADP C10H12N5O10P2 + DTTP C10H13N2O14P3  (cytosol)
   Genes: SGL_RS12365

13. Uridylate kinase (dUMP), EC 2.7.4.13, 2.7.4.4, 2.7.4.9
   ATP C10H12N5O13P3 + DUMP C9H11N2O8P <-> ADP C10H12N5O10P2 + DUDP C9H11N2O11P2  (cytosol)
   Genes: SGL_RS12945

14. Thymidylate synthase, EC 2.1.1.45
   5,10-Methylenetetrahydrofolate + DUMP C9H11N2O8P -> 7,8-Dihydrofolate + DTMP C10H13N2O8P  (cytosol)
   Genes: SGL_RS04435

15. UMP kinase, EC 2.7.4.14, 2.7.4.22, 2.7.4.4
   ATP C10H12N5O13P3 + UMP C9H11N2O9P <-> ADP C10H12N5O10P2 + UDP C9H11N2O12P2  (cytosol)
   Genes: SGL_RS10105 or SGL_RS12175

16. Pyruvate kinase(2), EC 2.7.1.40
   H+ + Phosphoenolpyruvate + UDP C9H11N2O12P2 -> Pyruvate + UTP C9H11N2O15P3  (cytosol)
   Genes: SGL_RS07035 or SGL_RS15640

17. Ribonucleoside-diphosphate reductase (UDP), EC 1.17.4.1
   UDP C9H11N2O12P2 + Reduced thioredoxin -> H2O + DUDP C9H11N2O11P2 + Oxidized thioredoxin  (cytosol)
   Genes: SGL_RS04290

18. Pyruvate kinase(3), EC 2.7.1.40
   H+ + GDP C10H12N5O11P2 + Phosphoenolpyruvate -> GTP C10H12N5O14P3 + Pyruvate  (cytosol)
   Genes: SGL_RS07035 or SGL_RS15640

19. Ribonucleoside-diphosphate reductase (GDP), EC 1.17.4.1
   GDP C10H12N5O11P2 + Reduced thioredoxin -> H2O + DGDP C10H12N5O10P2 + Oxidized thioredoxin  (cytosol)
   Genes: SGL_RS10995 and SGL_RS18250

20. Nucleoside-diphosphate kinase (ATP:dGDP), EC 2.7.4.6
   ATP C10H12N5O13P3 + DGDP C10H12N5O10P2 <-> ADP C10H12N5O10P2 + DGTP C10H12N5O13P3  (cytosol)
   Genes: SGL_RS12365

21. Nucleoside triphosphate tripolyhydrolase, EC 3.1.5.1
   H2O + DGTP C10H12N5O13P3 -> Inorganic triphosphate + Deoxyguanosine  (cytosol)
   Genes: SGL_RS14375

22. Ribonucleoside-diphosphate reductase (ADP), EC 1.17.4.1
   ADP C10H12N5O10P2 + Reduced thioredoxin -> H2O + DADP C10H12N5O9P2 + Oxidized thioredoxin  (cytosol)
   Genes: SGL_RS10995 and SGL_RS18250

23. Nucleoside-diphosphate kinase (ATP:dADP), EC 2.7.4.6
   ATP C10H12N5O13P3 + DADP C10H12N5O9P2 <-> ADP C10H12N5O10P2 + DATP C10H12N5O12P3  (cytosol)
   Genes: SGL_RS12365

24. 5'-nucleotidase (CMP), EC 3.1.3.5, 3.1.3.91
   H2O + CMP C9H12N3O8P -> Phosphate + Cytidine  (cytosol)
   Genes: SGL_RS06530 or SGL_RS18120

25. Nucleoside triphosphate pyrophosphorylase (gtp), EC 3.6.1.-, 3.6.1.8, 3.6.1.9
   H2O + GTP C10H12N5O14P3 -> GMP C10H12N5O8P + H+ + Diphosphate  (cytosol)
   Genes: SGL_RS10995 and SGL_RS18250

26. Guanylate kinase (GMP:ATP), EC 2.7.4.8
   ATP C10H12N5O13P3 + GMP C10H12N5O8P <-> ADP C10H12N5O10P2 + GDP C10H12N5O11P2  (cytosol)
   Genes: SGL_RS02240

27. 5'-nucleotidase (AMP), EC 3.1.3.5
   H2O + AMP C10H12N5O7P -> Phosphate + Adenosine  (cytosol)
   Genes: SGL_RS06530 or SGL_RS18120

28. Purine-nucleoside phosphorylase (Adenosine), EC 2.4.2.1
   Phosphate + Adenosine <-> Adenine + Alpha-D-Ribose 1-phosphate  (cytosol)

29. Adenine phosphoribosyltransferase, EC 2.4.2.7, 2.4.2.8
   Adenine + 5-Phospho-alpha-D-ribose 1-diphosphate -> Diphosphate + AMP C10H12N5O7P  (cytosol)
   Genes: SGL_RS09235

Subsystem: Nucleotide Salvage Pathway